Treponema_bryantii_NK4A124_[TrebryNK4A124_FD] (thh32/MiMiC2): luteolin triglucuronide degradation
Organism: Treponema bryantii NK4A124
4 reactions and 2 genes.

1. beta-D-glucuronoside glucuronosohydrolase (rxn11513_c0), EC 3.2.1.31
   H2O + Luteolin 7-O-[beta-D-glucuronosyl-(1->2)-beta-D-glucuronide]-4'-O-beta-D- glucuronide -> Glucuronate + Luteolin 7-O-beta-D-diglucuronide  (cytosol)
   Genes: scaffold00008_134939_137461 or scaffold00010_58581_61034

2. SN38 glucuronide glucuronosohydrolase (rxn11788_c0), EC 3.2.1.31
   H2O + SN-38G -> Glucuronate + SN-38  (cytosol)
   Genes: scaffold00008_134939_137461 or scaffold00010_58581_61034

3. beta-D-glucuronoside glucuronosohydrolase (rxn15725_c0), EC 3.2.1.31
   H2O + Luteolin 7-O-[beta-D-glucuronosyl-(1->2)-beta-D-glucuronide]-4'-O-beta-D- glucuronide -> Luteolin 7-O-beta-D-diglucuronide + beta-D-Glucuronic acid  (cytosol)
   Genes: scaffold00008_134939_137461 or scaffold00010_58581_61034

4. SN38 glucuronide glucuronosohydrolase (rxn15727_c0), EC 3.2.1.31
   H2O + SN-38G -> SN-38 + beta-D-Glucuronic acid  (cytosol)
   Genes: scaffold00008_134939_137461 or scaffold00010_58581_61034